Pyruvate metabolism in Escherichia coli KTE201
Subsystem of AGORA2 Escherichia coli KTE201, a genome-scale metabolic model of Escherichia coli KTE201, version 2.01. It holds 34 reactions and 84 genes.

1. S-(2-Hydroxyacyl)glutathione hydrolase
   H2O + S-(2-Hydroxyacyl)glutathione ⇌ 2-Hydroxy carboxylate + Reduced glutathione  (cytosol)
   Genes: WP_001327408.1

2. Lactoylglutathione Lyase, EC 4.4.1.5
   Reduced glutathione + methylglyoxal → (R)-S-lactoylglutathionate(1-)  (cytosol)
   Genes: A15C_RS04800 or WP_001237802.1

3. Hydroxyacylglutathione Hydrolase, EC 3.1.2.6
   H2O + (R)-S-lactoylglutathionate(1-) → Reduced glutathione + H+ + D-lactate  (cytosol)
   Genes: (WP_001052735.1 or A15C_RS20135) or WP_001327408.1

4. D-Lactate dehydrogenase irreversible, EC 1.1.2.4, 1.1.2.5
   2 Ferricytochrome c + D-lactate → 2 Ferrocytochrome C + 2 H+ + Pyruvate  (cytosol)
   Genes: A15C_RS06225 or WP_000097371.1 or A15C_RS02070

5. 2-aceto-2-hydroxybutanoate synthase, EC 2.2.1.6
   2-Oxobutanoate + H+ + Pyruvate → (S)-2-Aceto-2-hydroxybutanoate + CO2  (cytosol)
   Genes: WP_001315617.1 or WP_000751634.1 or WP_000168476.1

6. D-Lactate Dehydrogenase, EC 1.1.1.28
   D-lactate + NAD+ ⇌ H+ + NADH + Pyruvate  (cytosol)
   Genes: (A15C_RS06225 or WP_000097371.1 or A15C_RS02070) or (A15C_RS06225 or WP_000097371.1 or A15C_RS02070)

7. pyruvate formate lyase, EC 2.3.1.54
   CoA + Pyruvate → Acetyl-CoA + Formate  (cytosol)
   Genes: (A15C_RS09555 or A15C_RS12780 or A15C_RS17100 or A15C_RS21835) or (A15C_RS09175 or A15C_RS12775 or A15C_RS21830 or A15C_RS09550)

8. acetaldehyde dehydrogenase (acetylating), EC 1.2.1.10
   Acetaldehyde + CoA + NAD+ ⇌ Acetyl-CoA + H+ + NADH  (cytosol)
   Genes: WP_000570989.1 or (A15C_RS06755 or A15C_RS21850)

9. Acetyl-CoA:carbon-dioxide ligase (ADP-forming), EC 6.4.1.2
   Acetyl-CoA + Carboxybiotin-carboxyl-carrier protein → Holocarboxylase (biotin covalent bound to Lys residue of apoC) + Malonyl-CoA  (cytosol)
   Genes: A15C_RS20255 and A15C_RS01195

10. Pyruvate-flavodoxin oxidoreductase (EC 1.2.7.-), EC 1.2.7.1
   Acetyl-CoA + CO2 + Reduced ferredoxin ⇌ CoA + Oxidized ferredoxin + H+ + Pyruvate  (cytosol)
   Genes: A15C_RS06240

11. pyruvate oxidase, EC 1.2.2.2
   H2O + Pyruvate + Ubiquinone-8 → Acetate + CO2 + Ubiquinol-8  (cytosol)
   Genes: A15C_RS09315

12. acetate kinase, EC 2.7.2.1
   Acetate + ATP ⇌ Acetyl phosphate + ADP  (cytosol)
   Genes: (A15C_RS17095 or WP_000095707.1 or A15C_RS01285) or (WP_001298325.1 or A15C_RS17095)

13. acylphosphatase (2), EC 3.6.1.7
   Acetyl phosphate + H2O → Acetate + H+ + phosphate  (cytosol)
   Genes: A15C_RS08885

14. Pyrophosphate:acetate phosphotransferase
   Acetate + Diphosphate → Acetyl phosphate + phosphate  (cytosol)
   Genes: WP_000661611.1 or A15C_RS22330 or WP_000037984.1 or WP_000855367.1 or WP_000240546.1 or WP_000428627.1 or A15C_RS11585 or A15C_RS13445 or A15C_RS10745

15. phosphotransacetylase, EC 2.3.1.8
   Acetyl-CoA + phosphate ⇌ Acetyl phosphate + CoA  (cytosol)
   Genes: WP_000086709.1 or WP_000584522.1 or A15C_RS01280

16. pyruvate oxidase, EC 1.2.3.3
   H+ + O2 + phosphate + Pyruvate → Acetyl phosphate + CO2 + Hydrogen peroxide  (cytosol)
   Genes: WP_000815365.1

17. Formate-hydrogen lyase, EC 1.2.1.2, 1.12.1.2
   Formate + H+ → CO2 + Hydrogen  (cytosol)

18. D-lactate dehydrogenase, EC 1.1.2.4
   D-lactate + Ubiquinone-8 → Pyruvate + Ubiquinol-8  (cytosol)
   Genes: A15C_RS06225 or WP_000097371.1 or A15C_RS02070

19. L-Citramalyl-CoA hydro-lyase
   (3S)-citramalyl-CoA(5-) ⇌ H2O + itaconyl-CoA(5-)  (cytosol)
   Genes: A15C_RS14155

20. aldehyde dehydrogenase (aminoacetaldehyde, nad[c]), EC 1.2.1.3
   Aminoacetaldehyde + H2O + NAD+ ⇌ Glycine + 2 H+ + NADH  (cytosol)
   Genes: WP_000183973.1 or WP_000115964.1 or WP_000153502.1

21. (R)-Acetoin racemase
   (R)-Acetoin ⇌ (S)-Acetoin  (cytosol)
   Genes: WP_000816280.1 or A15C_RS15825

22. (S)-alpha-hydroxyglutarate dehydrogenase
   NAD+ + (S)-2-Hydroxyglutarate ⇌ 2-Oxoglutarate + H+ + NADH  (cytosol)
   Genes: WP_001305290.1

23. 2-Oxogluterate synthase, EC 1.2.4.2, 1.8.1.4, 2.3.1.61
   CO2 + NADH + Succinyl-CoA → 2-Oxoglutarate + CoA + NAD+  (cytosol)
   Genes: (A15C_RS23375 or WP_001304713.1 or A15C_RS10000) or A15C_RS23365 or (A15C_RS09995 or A15C_RS23370)

24. alcohol dehydrogenase (glycerol), EC 1.1.1.1
   D-Glyceraldehyde + H+ + NADH ⇌ Glycerol + NAD+  (cytosol)
   Genes: A15C_RS13155 or A15C_RS14760 or WP_000737369.1 or A15C_RS22240 or WP_001528388.1 or A15C_RS10180 or A15C_RS06755 or A15C_RS11575 or WP_001288714.1 or A15C_RS05865 or WP_000234746.1

25. Dihydroxyacetone phosphotransferase, EC 2.7.1.121
   glycerone + Phosphoenolpyruvate → Dihydroxyacetone phosphate + Pyruvate  (cytosol)
   Genes: (A15C_RS06985 or A15C_RS21565) or (A15C_RS21565 or A15C_RS06985) or (A15C_RS06985 or A15C_RS21565) or A15C_RS06980 or (A15C_RS06985 or A15C_RS21565) or A15C_RS06975

26. Methylglyoxal Synthase, EC 4.2.3.3
   Dihydroxyacetone phosphate → methylglyoxal + phosphate  (cytosol)
   Genes: A15C_RS08910 or WP_001295939.1

27. Lactaldehyde Dehydrogenase, EC 1.2.1.22
   H2O + (S)-lactaldehyde + NAD+ → 2 H+ + L-lactate + NADH  (cytosol)
   Genes: A15C_RS14770 or A15C_RS06155

28. S lactate acetaldehyde lyase formate forming
   L-lactate → Acetaldehyde + Formate  (cytosol)
   Genes: A15C_RS21290

29. L-Lactate dehydrogenase, irreversible
   2 Ferricytochrome c + L-lactate → 2 Ferrocytochrome C + 2 H+ + Pyruvate  (cytosol)
   Genes: A15C_RS14680 or A15C_RS22085

30. L-Lactate dehydrogenase (ubiquinone), EC 1.1.2.3
   L-lactate + Ubiquinone-8 → Pyruvate + Ubiquinol-8  (cytosol)
   Genes: A15C_RS14680 or A15C_RS22085

31. L-Lactate dehydrogenase (menaquinone), EC 1.1.2.3
   L-lactate + Menaquinone 8 → Menaquinol 8 + Pyruvate  (cytosol)
   Genes: A15C_RS14680 or A15C_RS22085

32. Lactaldehyde reductase (glycolaldehyde)
   glycolaldehyde + H+ + NADH ⇌ 1,2-Ethanediol + NAD+  (cytosol)
   Genes: WP_001350150.1 or A15C_RS19205

33. Malic Enzyme (NADP), EC 1.1.1.40
   L-malate + NADP+ → CO2 + NADPH + Pyruvate  (cytosol)
   Genes: A15C_RS00590 or WP_000342651.1

34. phosphoenolpyruvate carboxylase, EC 4.1.1.31
   CO2 + H2O + Phosphoenolpyruvate → H+ + Oxaloacetate + phosphate  (cytosol)
   Genes: WP_001005579.1 or A15C_RS12755